pyruvate fermentation to butanol I in an organism or community that the file does not name
Subsystem of Generated by homology with MetaCyc database (JunGeng/Microbiota-D3), a genome-scale metabolic model of an organism or community that the file does not name. It holds 3 reactions and 5 genes.

1. butanol dehydrogenase;butyraldehyde reductase (RXN-161)
   butan-1-ol + NAD+ ⇌ butan-1-al + NADH + H+  (system)
   Genes: WP_003527474.1 or WP_003528940.1 or WP_003530183.1
   Rhea 33199; KEGG R03544

2. butanal reductase;butanal reducatase;butanol dehydrogenase (ENZRXN-201-RXN), EC 1.1.1.2
   butan-1-ol + NADP+ ⇌ butan-1-al + NADPH + H+  (system)
   Genes: WP_003531467.1
   KEGG R03545

3. pyruvate synthase;pyruvate:ferredoxin oxidoreductase;pyruvate ferredoxin oxidoreductase;pyruvate-ferredoxin oxidoreductase (PYRUFLAVREDUCT-RXN), EC 1.2.7.1
   CoA + 2 Oxidized-ferredoxins + pyruvate ⇌ acetyl-CoA + CO2 + H+ + 2 Reduced-ferredoxins  (system)
   Genes: WP_003531527.1
   Rhea 12768; KEGG R01196